Alanine, aspartate and glutamate metabolism in Fusobacterium ulcerans
Subsystem of 861.4 (emmamglass/ProbioticsAndWomensHealth), a genome-scale metabolic model of Fusobacterium ulcerans. It holds 16 reactions and 26 genes.
The model file names no subsystems; reactions are grouped by the subsystem or pathway that their identifiers have in BiGG, VMH, KEGG or MetaCyc, so a group may be only a fragment of its pathway.
Identifiers like pcl:Pcal_1612 are KEGG genes, often of other species, which seem to stand in for this genome's matching genes.

1. Alanine--Glyoxylate Aminotransferase, EC 2.6.1.44
   L-Alanine + Glyoxalate <-> Pyruvate + Glycine  (cytosol)
   Genes: pcl:Pcal_1612

2. L-Alanine:NAD+ oxidoreductase (deaminating), EC 1.4.1.1
   H2O + NAD + L-Alanine <-> NADH + NH3 + Pyruvate + H+  (cytosol)
   Genes: ful:C4N20_11045

3. (S)-1-pyrroline-5-carboxylate:NAD+ oxidoreductase, EC 1.5.1.12
   2 H2O + NADP + 1-Pyrroline-5-carboxylate <-> NADPH + L-Glutamate + H+  (cytosol)

4. Glucosamine--Fructose-6-Phosphate Aminotransferase (Isomerizing), EC 2.6.1.16
   L-Glutamine + D-fructose-6-phosphate <-> L-Glutamate + D-Glucosamine phosphate  (cytosol)
   Genes: ful:C4N20_10260 or lfb:C1X05_09295

5. 2-oxoglutarate-glutamate aminotransferase, EC 2.6.1.1
   2-Oxoglutarate + L-Aspartate <-> L-Glutamate + Oxaloacetate  (cytosol)
   Genes: ful:C4N20_11620 or eat:EAT1b_3021

6. GOGAT, EC 1.4.1.13
   NADP + 2 L-Glutamate <-> NADPH + 2-Oxoglutarate + L-Glutamine + H+  (cytosol)
   Genes: ful:C4N20_13240 or ful:C4N20_11060

7. Glutamate Dehydrogenase 2, EC 1.4.1.3, 1.4.1.4
   H2O + NADP + L-Glutamate <-> NADPH + NH3 + 2-Oxoglutarate + H+  (cytosol)
   Genes: ful:C4N20_13240 or ful:C4N20_11055 or ful:C4N20_11060

8. GLUN, EC 3.5.1.2, 3.5.1.38, 6.3.5.4
   H2O + L-Glutamine -> NH3 + L-Glutamate  (cytosol)
   Genes: ful:C4N20_00795 or ful:C4N20_00800 or ful:C4N20_08485 or fto:X557_09730 or ful:C4N20_00840 or ful:C4N20_00835 or aol:S58_44890

9. Glutamate-Ammonia Ligase, EC 6.3.1.2
   ATP + NH3 + L-Glutamate -> ADP + Phosphate + L-Glutamine + H+  (cytosol)
   Genes: ful:C4N20_04375

10. Aspartate Racemase, EC 5.1.1.13
   L-Aspartate <-> D-Aspartate  (cytosol)
   Genes: ful:C4N20_07645 or ful:C4N20_07235

11. ASNN, EC 3.5.1.1, 3.5.1.38
   L-Asparagine + H2O -> NH3 + L-Aspartate  (cytosol)
   Genes: ftn:FTN_0588 or ful:C4N20_14335

12. L-Aspartate ammonia-lyase, EC 3.5.1.38, 4.3.1.1
   L-Aspartate <-> NH3 + Fumarate  (cytosol)
   Genes: ful:C4N20_14340

13. 2-(Nomega-L-arginino)succinate arginine-lyase (fumarate-forming), EC 4.3.2.1
   L-Argininosuccinate <-> L-Arginine + Fumarate  (cytosol)
   Genes: ful:C4N20_00525

14. L-ASPARTATE-OXIDASE-RXN, EC 1.4.3.16, 1.4.3.2
   H2O + O2 + L-Aspartate -> NH3 + H2O2 + Oxaloacetate  (cytosol)
   Genes: ful:C4N20_03260

15. L-Aspartate:ammonia ligase (AMP-forming), EC 6.3.1.1, 6.3.5.4
   ATP + NH3 + L-Aspartate -> PPi + AMP + 2 H+ + L-Asparagine  (cytosol)
   Genes: ful:C4N20_13940

16. ARGSS, EC 6.3.4.5
   ATP + L-Aspartate + Citrulline -> PPi + AMP + 2 H+ + L-Argininosuccinate  (cytosol)
   Genes: ful:C4N20_01650